Reactions with no subsystem in an organism or community that the file does not name
Subsystem of Pseudogracilibacillus_sp_MAG_01_testmultiplegenomes (TheMEMOLab/SalmonMicrobialGenomeAtlas_SMGA), a genome-scale metabolic model of an organism or community that the file does not name. It holds 8 reactions and 7 genes.

reaction | equation | compartment | EC | gene rule | PMID
ATPS4: ATP synthase (four protons for one ATP) | ADP [cytosol] + 4 H+ [extracellular space] + phosphate [cytosol] -> ATP [cytosol] + H2O [cytosol] + 3 H+ [cytosol] | several | - | - | -
CYO1b: cytochrome-c oxidase (2 protons) | 2 Ferrocytochrome C + 2 H+ + 0.5 O2 -> 2 Ferricytochrome c + H2O | cytosol | - | (Pseudogracilibacillus_sp._MAG_01__testmultiplegenomes.RAST.CDS.466 or Pseudogracilibacillus_sp._MAG_01__testmultiplegenomes.RAST.CDS.644) or Pseudogracilibacillus_sp._MAG_01__testmultiplegenomes.RAST.CDS.642 or Pseudogracilibacillus_sp._MAG_01__testmultiplegenomes.RAST.CDS.641 or Pseudogracilibacillus_sp._MAG_01__testmultiplegenomes.RAST.CDS.643 | -
CYOO3: cytochrome-c oxidase (H+/e- = 2) | 2 Ferrocytochrome C [cytosol] + 6 H+ [cytosol] + 0.5 O2 [cytosol] -> 2 Ferricytochrome c [cytosol] + H2O [cytosol] + 4 H+ [extracellular space] | several | 1.9.3.1 | (Pseudogracilibacillus_sp._MAG_01__testmultiplegenomes.RAST.CDS.644 or Pseudogracilibacillus_sp._MAG_01__testmultiplegenomes.RAST.CDS.466) and Pseudogracilibacillus_sp._MAG_01__testmultiplegenomes.RAST.CDS.643 and Pseudogracilibacillus_sp._MAG_01__testmultiplegenomes.RAST.CDS.641 and Pseudogracilibacillus_sp._MAG_01__testmultiplegenomes.RAST.CDS.642 | -
FE2DH: Fe2 NAD oxidoreductase | 2 Fe2+ + H+ + NAD+ <-> 2 Fe3+ + NADH | cytosol | - | - | -
bio1 | 0.00280616 10-Formyltetrahydrofolate + 0.00280616 2-Demethylmenaquinone 8 + 0.00280616 5-Methyltetrahydrofolate + 0.00280616 acyl carrier protein + 0.0250106 Peptidoglycan polymer (n subunits) + 0.00280616 Adenosylcobalamin + 0.427934 L-alanine + 0.00280616 S-Adenosyl-L-methionine + 0.246697 L-arginine + 0.200831 L-asparagine + 0.200831 L-aspartate + 40.1102 ATP + 0.00280616 Biotin + 0.00280616 calcium(2+) + 0.00280616 Chloride + 0.0311453 cardiolipin (tetraoctadecanoyl, n-C18:0) + 0.00280616 CoA + 0.00280616 Co2+ + 0.0250106 core oligosaccharide lipid A + 0.0841036 CTP + 0.00280616 Cu2+ + 0.0761465 L-cysteine + 0.0175595 dATP + 0.0144834 dCTP + 0.0144834 dGTP + DNA replication + 0.0175595 dTTP + 0.00280616 FAD + 0.00280616 Fe2+ + 0.00280616 Fe3+ + 0.00280616 FMN + 0.219088 L-glutamine + 0.219088 L-glutamate + 0.50987 Glycine + 0.00280616 Reduced glutathione + 0.135407 GTP + 35.5403 H2O + 0.0792636 L-histidine + 0.241799 L-isoleucine + 0.00280616 potassium + 0.375389 L-leucine + 0.285438 L-lysine + 0.127801 L-methionine + 0.00280616 magnesium + 0.00280616 Mn2+ + 0.00280616 Menaquinone 8 + 0.00280616 NAD+ + 0.00280616 NADP+ + 0.0311453 phosphatidylethanolamine (dioctadecanoyl, n-C18:0) + 0.0311453 Phosphatidylglycerol (dioctadecanoyl, n-C18:0) + 0.154519 L-phenylalanine + 0.00280616 Protoheme + 0.184355 L-proline + Protein biosynthesis + 0.00280616 Putrescine + 0.00280616 Pyridoxal 5-phosphate + 0.00280616 Ubiquinone-8 + 0.00280616 Riboflavin + RNA transcription + 0.179456 L-serine + 0.00280616 Siroheme + 0.00280616 sulfate + 0.00280616 Spermidine + 0.00280616 5,6,7,8-Tetrahydrofolate + 0.00280616 Thiamine diphosphate + 0.211073 L-threonine + 0.0472019 L-tryptophan + 0.120677 L-tyrosine + 0.00280616 UDP-N-acetyl-alpha-D-glucosamine(2-) + 0.0250106 Undecaprenyl diphosphate + 0.0908319 UTP + 0.352233 L-valine + 0.00280616 Zinc -> 0.0250106 Peptidoglycan polymer (n-1 subunits) + 40 ADP + 0.00280616 apoprotein + Produced biomass + 0.00280616 Cobinamide + 0.00280616 5,6-Dimethylbenzimidazole + 40 H+ + 39.9972 phosphate + 0.484604 Diphosphate | cytosol | - | - | -
NADH10: NADH dehydrogenase (menaquinone-8 & 0 protons) | H+ + Menaquinone 8 + NADH -> Menaquinol 8 + NAD+ | cytosol | - | Pseudogracilibacillus_sp._MAG_01__testmultiplegenomes.RAST.CDS.1396 or Pseudogracilibacillus_sp._MAG_01__testmultiplegenomes.RAST.CDS.1140 | -
NADH5: NADH dehydrogenase (ubiquinone-8 ) | H+ + NADH + Ubiquinone-8 -> NAD+ + Ubiquinol-8 | cytosol | - | Pseudogracilibacillus_sp._MAG_01__testmultiplegenomes.RAST.CDS.1396 or Pseudogracilibacillus_sp._MAG_01__testmultiplegenomes.RAST.CDS.1140 | -
NADH9: NADH dehydrogenase (demethylmenaquinone-8 & 0 protons) | 2-Demethylmenaquinone 8 + H+ + NADH -> 2-Demethylmenaquinol 8 + NAD+ | cytosol | - | Pseudogracilibacillus_sp._MAG_01__testmultiplegenomes.RAST.CDS.1396 or Pseudogracilibacillus_sp._MAG_01__testmultiplegenomes.RAST.CDS.1140 | -

Genes: Pseudogracilibacillus_sp._MAG_01__testmultiplegenomes.RAST.CDS.466, Pseudogracilibacillus_sp._MAG_01__testmultiplegenomes.RAST.CDS.644, Pseudogracilibacillus_sp._MAG_01__testmultiplegenomes.RAST.CDS.642, Pseudogracilibacillus_sp._MAG_01__testmultiplegenomes.RAST.CDS.641, Pseudogracilibacillus_sp._MAG_01__testmultiplegenomes.RAST.CDS.643, Pseudogracilibacillus_sp._MAG_01__testmultiplegenomes.RAST.CDS.1396, Pseudogracilibacillus_sp._MAG_01__testmultiplegenomes.RAST.CDS.1140